One subsystem of 726.440 (emmamglass/Bacterial_Pathogens_GENRE_Database), a genome-scale metabolic model of Haemophilus haemolyticus: 11 reactions and 10 genes.
The model file names no subsystems; reactions are grouped by the subsystem or pathway that their identifiers have in BiGG, VMH, KEGG or MetaCyc, so a group may be only a fragment of its pathway.
Gene identifiers with a prefix, such as clx:CLAN_0597, appear to be sequence matches in KEGG and can belong to other species.

reaction | equation | compartment | EC | gene rule | PMID
CAAX protease | S-Farnesyl protein + H2O ⇌ Peptide + Protein C-terminal S-farnesyl-L-cysteine | cytosol | 3.4.22.-, 3.4.24.84 | clx:CLAN_0597 | -
2-C-methyl-D-erythritol 2,4-cyclodiphosphate synthase | 2-C-methyl-D-erythritol2-4-cyclodiphosphate + CMP → 2-phospho-4--cytidine5-diphospho-2-C-methyl-D-erythritol | cytosol | 4.6.1.12 | hik:HifGL_000300 | -
Cdp-Me Kinase | ATP + 4--cytidine5-diphospho-2-C-methyl-D-erythritol ⇌ ADP + H+ + 2-phospho-4--cytidine5-diphospho-2-C-methyl-D-erythritol | cytosol | 2.7.1.148 | hhz:NCTC10839_01255 | -
(E)-4-hydroxy-3-methylbut-2-en-1-yl-diphosphate:oxidized ferredoxin | 2 H+ + 2-C-methyl-D-erythritol2-4-cyclodiphosphate + 2 Reducedferredoxin ⇌ H2O + 1-Hydroxy-2-methyl-2-butenyl 4-diphosphate + 2 Oxidizedferredoxin | cytosol | 1.17.7.1 | hay:C3V42_06955 | -
(E)-4-hydroxy-3-methylbut-2-en-1-yl diphosphate reductase | 1-Hydroxy-2-methyl-2-butenyl 4-diphosphate + NADH + H+ → H2O + NAD + DMAPP | cytosol | 1.17.1.2 | hay:C3V42_05270 or sth:STH1670 | -
(2E,6E)-farnesyl diphosphate synthetase | DMAPP + Isopentenyldiphosphate → PPi + H+ + Geranyldiphosphate | cytosol | 2.5.1.1 | hay:C3V42_00035 | -
(2E,6E)-farnesyl diphosphate synthase | Isopentenyldiphosphate + Geranyldiphosphate → Farnesyldiphosphate + PPi + H+ | cytosol | 2.5.1.10 | hay:C3V42_00035 | -
(2E,6E)-Farnesyl-Diphosphate:Isopentenyl-Diphosphate Farnesyltranstransferase (Adding 5 Isopentenyl Units) | 5 Isopentenyldiphosphate + Farnesyldiphosphate → 5 PPi + 5 H+ + Farnesylfarnesylgeraniol | cytosol | 2.5.1.90 | hhz:NCTC10839_00799 | -
(E)-4-hydroxy-3-methylbut-2-en-1-yl diphosphate reductase | NADPH + H+ + 1-Hydroxy-2-methyl-2-butenyl 4-diphosphate → H2O + NADP + Isopentenyldiphosphate | cytosol | 1.17.1.2 | hay:C3V42_05270 or sth:STH1670 | -
Di-Trans,Poly-Cis-Decaprenyl-Diphosphate:Isopentenyl-Diphosphate | trans,trans,cis-Geranylgeranyl diphosphate + 7 Isopentenyldiphosphate → 7 PPi + 7 H+ + Bactoprenyl diphosphate | cytosol | 2.5.1.31 | hay:C3V42_05790 | -
1-Deoxy-D-xylulose-5-phosphate isomeroreductase | NADP + 2-C-methyl-D-erythritol4-phosphate ⇌ 1-deoxy-D-xylulose5-phosphate + NADPH + H+ | cytosol | 1.1.1.267 | hit:NTHI0971 | -

Genes: hay:C3V42_00035, clx:CLAN_0597, hay:C3V42_05270, sth:STH1670, hik:HifGL_000300, hay:C3V42_06955, hit:NTHI0971, hhz:NCTC10839_00799, hay:C3V42_05790, hhz:NCTC10839_01255

Subsystem: Terpenoid backbone biosynthesis